One subsystem of Path2Models BMID000000140538, a genome-scale metabolic model of Pediococcus pentosaceus (strain ATCC 25745 / 183-1w): 3 reactions and 3 genes.
The model assigns no subsystems; reactions are grouped by the KEGG pathway of their KEGG reaction, so a group may be only a fragment of its pathway. Arrows are two-way because the pipeline did not curate directions.

1. ATP:D-glucose 6-phosphotransferase, EC 2.7.1.1, 2.7.1.2
   H(+) + beta-D-glucose 6-phosphate(2-) + ADP ⇌ ATP + D-glucopyranose  (intracellular)
   Genes: PEPE_RS03585
   KEGG R00299

2. 1D-myo-Inositol 3-phosphate phosphohydrolase, EC 3.1.3.25
   H2O + 1D-myo-inositol 3-phosphate(2-) ⇌ myo-inositol + phosphate  (intracellular)
   Genes: PEPE_RS05590
   KEGG R01187

3. alpha-D-Glucose 1-phosphate 1,6-phosphomutase, EC 5.4.2.2, 5.4.2.5
   beta-D-glucose 6-phosphate(2-) ⇌ alpha-D-glucose 1-phosphate(2-)  (intracellular)
   Genes: PEPE_RS02200
   KEGG R08639

Genes: PEPE_RS03585, PEPE_RS05590, PEPE_RS02200

Subsystem: Streptomycin biosynthesis